One subsystem of MAG9 (Sahak212/metabolic_models), a genome-scale metabolic model of an organism or community that the file does not name: 3 reactions and 1 gene.

1. L-Leucine:2-oxoglutarate aminotransferase, EC 2.6.1.42
   2-Oxoglutarate + L-Leucine <-> L-Glutamate + 4MOP  (cytosol)
   Genes: contig_422_pilon_pilon_126477_127319
   KEGG R01090; MetaNetX MNXR96229

2. L-Valine:2-oxoglutarate aminotransferase, EC 2.6.1.42
   2-Oxoglutarate + L-Valine <-> L-Glutamate + 3-Methyl-2-oxobutanoate  (cytosol)
   Genes: contig_422_pilon_pilon_126477_127319
   KEGG R01214; MetaNetX MNXR96230

3. L-Isoleucine:2-oxoglutarate aminotransferase, EC 2.6.1.42
   2-Oxoglutarate + L-Isoleucine <-> L-Glutamate + 3MOP  (cytosol)
   Genes: contig_422_pilon_pilon_126477_127319
   KEGG R02199; MetaNetX MNXR96228

Subsystem: PWY-8184